2126740.109 (emmamglass/ProbioticsAndWomensHealth): Nicotinate and nicotinamide metabolism
Organism: Clostridium fessum
17 reactions and 24 genes.
The model file names no subsystems; reactions are grouped by the subsystem or pathway that their identifiers have in BiGG, VMH, KEGG or MetaCyc, so a group may be only a fragment of its pathway.
Identifiers like has:Halsa_0295 are KEGG genes, often of other species, which seem to stand in for this genome's matching genes.

1. 2,5-Dihydroxypyridine:Oxygen 5,6-Oxidoreductase, EC 1.13.11.9
   O2 + 2,5-Dihydroxypyridine → N-Formyl maleamic acid + H+  (cytosol)
   Genes: has:Halsa_0295 or opr:Ocepr_1819 or barc:AOA65_1270

2. NAD diphosphatase, EC 3.6.1.22, 3.6.1.9
   H2O + NAD → AMP + 2 H+ + Nicotinamide ribonucleotide  (cytosol)
   Genes: cso:CLS_19550 or arf:AR1Y2_0359

3. Atp:Nicotinamide-Nucleotide Adenylyltransferase, Nucleus, EC 2.7.7.1, 2.7.7.18
   Nicotinamide ribonucleotide + ATP ⇌ NAD + PPi  (cytosol)
   Genes: cso:CLS_25850 or tav:G4V39_08350 or bfi:CIY_18840 or mul:MUL_3692

4. Nicotinamide ribonucleotide phosphohydrolase, EC 3.1.3.5
   H2O + Nicotinamide ribonucleotide ⇌ N-Ribosylnicotinamide + Phosphate  (cytosol)
   Genes: bih:BIP78_1623 or gpa:GPA_27650 or bpro:PMF13cell1_04066

5. N-Ribosylnicotinamide:orthophosphate ribosyltransferase, EC 2.4.2.1
   Phosphate + N-Ribosylnicotinamide ⇌ Nicotinamide + H+ + Ribose 1-phosphate  (cytosol)
   Genes: cpy:Cphy_2032 or cso:CLS_28020

6. Nicotinate D-ribonucleoside:orthophosphate ribosyltransferase, EC 2.4.2.1
   Nicotinate D-ribonucleoside + Phosphate ⇌ H+ + Niacin + Ribose 1-phosphate  (cytosol)
   Genes: cpy:Cphy_2032 or cso:CLS_28020

7. nicotinate:NADP+ 6-oxidoreductase (hydroxylating), EC 1.17.1.5
   Niacin + H2O + NADP ⇌ 6-Hydroxynicotinate + NADPH + H+  (cytosol)
   Genes: cpat:CLPA_c02870 or tep:TepRe1_0412

8. Nicotinate Phosphoribosyltransferase, EC 2.4.2.11
   PPi + Nicotinate ribonucleotide ⇌ PRPP + Niacin  (cytosol)
   Genes: lacy:A4V08_05255 or aaxa:NCTC10138_01451

9. Nicotinamide-D-ribonucleotide amidohydrolase, EC 3.5.1.42
   H2O + Nicotinamide ribonucleotide ⇌ NH3 + Nicotinate ribonucleotide  (cytosol)
   Genes: cso:CLS_26820

10. Atp:Nicotinamide-Nucleotide Adenylyltransferase, Nucleus, EC 2.7.7.1, 2.7.7.18
   Nicotinate ribonucleotide + ATP → Deamido-NAD + PPi  (cytosol)
   Genes: cso:CLS_25850 or tav:G4V39_08350 or bfi:CIY_18840 or mul:MUL_3692

11. Deamino-NAD+ nucleotidohydrolase, EC 3.6.1.22, 3.6.1.9
   H2O + Deamido-NAD ⇌ AMP + 2 H+ + Nicotinate ribonucleotide  (cytosol)
   Genes: cso:CLS_19550 or arf:AR1Y2_0359

12. Nicotinate D-ribonucleotide phosphohydrolase, EC 3.1.3.5
   H2O + Nicotinate ribonucleotide → Nicotinate D-ribonucleoside + Phosphate  (cytosol)
   Genes: bih:BIP78_1623 or gpa:GPA_27650 or bpro:PMF13cell1_04066

13. Nad(+) Synthase (Glutamine-Hydrolysing), EC 6.3.5.1
   H2O + ATP + L-Glutamine + Deamido-NAD → NAD + PPi + AMP + L-Glutamate + 2 H+  (cytosol)
   Genes: cso:CLS_17360

14. Methylitaconate delta2-delta3-isomerase, EC 5.3.3.6
   Methylitaconate ⇌ Dimethylmaleic acid  (cytosol)
   Genes: tep:TepRe1_0403

15. Rxnbwi-19.X, EC 2.7.1.23
   ATP + NAD ⇌ NADP + ADP + H+  (cytosol)
   Genes: cso:CLS_13380

16. L-Aspartate Oxidase, EC 1.4.3.16
   O2 + L-Aspartate → Iminoaspartate + H2O2  (cytosol)
   Genes: lacy:A4V08_34990

17. Quinolinate Synthase, EC 2.5.1.72
   Glycerone-phosphate + Iminoaspartate → 2 H2O + Phosphate + H+ + Quinolinate  (cytosol)
   Genes: rho:RHOM_14835

Genes: has:Halsa_0295, opr:Ocepr_1819, barc:AOA65_1270, cso:CLS_25850, tav:G4V39_08350, bfi:CIY_18840, mul:MUL_3692, bih:BIP78_1623, gpa:GPA_27650, bpro:PMF13cell1_04066, cpat:CLPA_c02870, tep:TepRe1_0412, cso:CLS_19550, arf:AR1Y2_0359, tep:TepRe1_0403, lacy:A4V08_05255, aaxa:NCTC10138_01451, cso:CLS_13380, cpy:Cphy_2032, cso:CLS_28020, lacy:A4V08_34990, rho:RHOM_14835, cso:CLS_17360, cso:CLS_26820